One subsystem of Gut microbiome atlas model msp_0330, a genome-scale metabolic model of Firmicutes bacterium CAG:534 (metagenomic species pangenome msp_0330): 18 reactions.
The model file names no subsystems; reactions are grouped by the subsystem or pathway that their identifiers have in BiGG, VMH, KEGG or MetaCyc, so a group may be only a fragment of its pathway.

- UDP-glucose <-> UDP-galactose in the cytosol. UDPglucose 4-epimerase (EC 5.1.3.2), no gene assigned.
- UDP-galactose <-> UDP-D-galacto-1,4-furanose in the cytosol. UDP-D-galactopyranose furanomutase (EC 5.4.99.9), no gene assigned.
- UDP-glucose + D-Galactose 1-phosphate <-> UDP-galactose + Glucose-1-phosphate in the cytosol. UDPglucose:alpha-D-galactose-1-phosphate uridylyltransferase (EC 2.7.7.12), no gene assigned.
- H2O + Galactosylglycerol -> Glycerol + Galactose in the cytosol. Galactosylglycerol galactohydrolase (EC 3.2.1.22), no gene assigned.
- ATP + Galactose -> ADP + D-Galactose 1-phosphate in the cytosol. ATP:D-galactose 1-phosphotransferase (EC 2.7.1.6), no gene assigned.
- H2O + Galactinol -> Galactose + L-Inositol in the cytosol. 1-alpha-D-Galactosyl-myo-inositol galactohydrolase (EC 3.2.1.22), no gene assigned.
- H2O + Epimelibiose -> Galactose + D-Mannose in the cytosol. Epimelibiose galactohydrolase (EC 3.2.1.22), no gene assigned.
- H2O + Melibiitol -> Galactose + Sorbitol in the cytosol. Melibiitol galactohydrolase (EC 3.2.1.22), no gene assigned.
- H2O + Stachyose -> Galactose + Melitose in the cytosol. a-galactosidase (stachyose) (EC 3.2.1.22), no gene assigned.
- H2O + Melitose -> Sucrose + Galactose in the cytosol. Raffinose galactohydrolase (EC 3.2.1.22), no gene assigned.
- H2O + Sucrose -> D-Glucose + D-Fructose in the cytosol. alpha-D-Glucoside glucohydrolase (EC 3.2.1.20, 3.2.1.26, 3.2.1.48), no gene assigned.
- H2O + Manninotriose -> Galactose + Melibiose in the cytosol. rxn03838 (EC 3.2.1.22), no gene assigned.
- H2O + Melibiose -> D-Glucose + Galactose in the cytosol. alpha-D-Glucoside glucohydrolase (EC 3.2.1.20, 3.2.1.22), no gene assigned.
- NAD + Galactitol 1-phosphate <-> NADH + H+ + D-Tagatose 6-phosphate in the cytosol. Galactitol-1-phosphate:NAD oxidoreductase (EC 1.1.1.251), no gene assigned.
- ATP + D-Tagatose 6-phosphate -> ADP + D-Tagatose 1,6-biphosphate in the cytosol. ATP:D-tagatose-6-phosphate 1-phosphotransferase (EC 2.7.1.11, 2.7.1.144, 2.7.1.145, 2.7.1.56), no gene assigned.
- ITP + D-Tagatose 6-phosphate <-> IDP + D-Tagatose 1,6-biphosphate in the cytosol. ITP:D-Tagatose 6-phosphate 1-phosphotransferase (EC 2.7.1.11), no gene assigned.
- CTP + D-Tagatose 6-phosphate -> CDP + D-Tagatose 1,6-biphosphate in the cytosol. CTP:D-Tagatose 6-phosphate 1-phosphotransferase (EC 2.7.1.11), no gene assigned.
- UTP + D-Tagatose 6-phosphate -> UDP + D-Tagatose 1,6-biphosphate in the cytosol. UTP:D-Tagatose 6-phosphate 1-phosphotransferase (EC 2.7.1.11), no gene assigned.

Subsystem: Galactose metabolism